AGORA2 Enterococcus faecium TX0133a04: Glutathione metabolism
Organism: Enterococcus faecium TX0133a04
8 reactions and 12 genes.

1. Alanyl Aminopeptidase (Cys-Gly), EC 3.4.11.1, 3.4.11.2, 3.4.11.23, 3.4.13.-, 3.4.13.18
   L-cysteinylglycine + Water -> L-cysteine + Glycine  (cytosol)
   Genes: HMPREF9525_RS12030 or HMPREF9525_RS02595 or HMPREF9525_RS12815

2. Gamma-Glutamylcysteine Synthetase, EC 6.3.2.2
   ATP + L-cysteine + L-glutamate -> ADP + gamma-L-Glutamyl-L-cysteine + proton + hydrogenphosphate  (cytosol)
   Genes: HMPREF9525_RS01550

3. Glutathione Synthetase, EC 6.3.2.3
   ATP + gamma-L-Glutamyl-L-cysteine + Glycine -> ADP + Reduced glutathione + proton + hydrogenphosphate  (cytosol)
   Genes: HMPREF9525_RS01550

4. glutathione:NADP+ oxidoreductase (CoA-acylating)
   Coenzyme A + Reduced glutathione + Nicotinamide adenine dinucleotide phosphate <-> CoA-glutathione + Nicotinamide adenine dinucleotide phosphate - reduced  (cytosol)
   Genes: HMPREF9525_RS11700 or HMPREF9525_RS09875 or E6A31_RS09565 or WP_002321526.1

5. Glutathione: 15-HPETE oxidoreductase
   15(S)-HPETE(1-) + 2 Reduced glutathione <-> Oxidized glutathione + Water + (15S)-15-Hydroxy-5,8,11-cis-13-trans-eicosatetraenoate  (cytosol)
   Genes: WP_002301238.1

6. glutathione disulfide reductase, EC 1.8.1.7
   2 Reduced glutathione + Nicotinamide adenine dinucleotide phosphate <-> Oxidized glutathione + proton + Nicotinamide adenine dinucleotide phosphate - reduced  (cytosol)
   Genes: E6A31_RS05395 or HMPREF9525_RS08670

7. Glutathione Peroxidase, EC 1.11.1.9
   2 Reduced glutathione + Hydrogen peroxide -> Oxidized glutathione + 2 Water  (cytosol)
   Genes: WP_002301238.1 or WP_002301238.1

8. trypanothione:hydroperoxide oxidoreductase
   N1,N8-Bis(glutathionyl)spermidine + Hydroperoxide <-> Water + ROH + Trypanothione disulfide  (cytosol)
   Genes: ahpC